8-amino-7-oxononanoate biosynthesis IV in an organism or community that the file does not name
Subsystem of CAG-269_sp904384245 (ParkinsonLab/Chicken_microbiome), a genome-scale metabolic model of an organism or community that the file does not name. It holds 27 reactions and 3 genes.

1. Dodecanoyl-[acyl-carrier protein]:malonyl-CoA C-acyltransferase(decarboxylating, oxoacyl- and enoyl-reducing), EC 1.3.1.9
   H+ + NADH + (2E)-Dodecenoyl-[acp] → NAD + Dodecanoyl-ACP  (cytosol)
   Genes: k141_244_6061_6792 or k141_342_10596_9121 or k141_147_5747_4971
   KEGG R04724; MetaNetX MNXR109080

2. (3R)-3-Hydroxybutanoyl-[acyl-carrier-protein] hydro-lyase, EC 4.2.1.59, 4.2.1.58, 4.2.1.60, 4.2.1.61
   (R)-3-Hydroxybutanoyl-[acyl-carrier protein] → H2O + But-2-enoyl-[acyl-carrier protein]  (cytosol)
   KEGG R04428; MetaNetX MNXR94886

3. Butyryl-[acyl-carrier protein]:malonyl-CoA C-acyltransferase(decarboxylating, oxoacyl- and enoyl-reducing), EC 1.3.1.9
   H+ + NADH + But-2-enoyl-[acyl-carrier protein] → NAD + Butyryl-ACP  (cytosol)
   Genes: k141_244_6061_6792 or k141_342_10596_9121 or k141_147_5747_4971
   KEGG R04429; MetaNetX MNXR108883

4. 3-hydroxyacyl-[acyl-carrier-protein] dehydratase (n-C4:0), EC 4.2.1.59, 4.2.1.58, 4.2.1.60, 4.2.1.61
   (R)-3-Hydroxyacyl-[acyl-carrier protein] ⇌ H2O + But-2-enoyl-[acyl-carrier protein]  (cytosol)

5. (3R)-3-Hydroxybutanoyl-[acyl-carrier-protein] hydro-lyase, EC 2.3.1.85, 2.3.1.86
   D-3-Hydroxyhexanoyl-[acp] ⇌ H2O + (2E)-Hexenoyl-[acp]  (cytosol)
   Genes: k141_244_6061_6792 or k141_342_10596_9121
   KEGG R04954; MetaNetX MNXR94887

6. Hexanoyl-[acyl-carrier protein]:malonyl-CoA C-acyltransferase(decarboxylating, oxoacyl- and enoyl-reducing), EC 1.3.1.9
   H+ + NADH + (2E)-Hexenoyl-[acp] → NAD + Hexanoyl-ACP  (cytosol)
   Genes: k141_244_6061_6792 or k141_342_10596_9121 or k141_147_5747_4971
   KEGG R04955; MetaNetX MNXR109246

7. (3R)-3-Hydroxypalmitoyl-[acyl-carrier-protein] hydro-lyase, EC 2.3.1.85, 2.3.1.86
   R-3-hydroxypalmitoyl-acyl-carrierprotein- ⇌ H2O + (2E)-Hexadecenoyl-[acp]  (cytosol)
   Genes: k141_244_6061_6792 or k141_342_10596_9121
   KEGG R04544; MetaNetX MNXR94881

8. Hexadecanoyl-[acyl-carrier protein]:malonyl-CoA C-acyltransferase(decarboxylating, oxoacyl- and enoyl-reducing), EC 1.3.1.9
   H+ + NADH + (2E)-Hexadecenoyl-[acp] → NAD + hexadecanoyl-acp  (cytosol)
   Genes: k141_244_6061_6792 or k141_342_10596_9121 or k141_147_5747_4971
   KEGG R04969; MetaNetX MNXR109258

9. trans hexadecenoyl-[acp] reductase, EC 1.3.1.9
   H+ + NADH + (2E)-Hexadecenoyl-[acp] → NAD + Palmitoyl-ACP  (cytosol)
   Genes: k141_147_5747_4971

10. (3R)-3-Hydroxybutanoyl-[acyl-carrier-protein] hydro-lyase, EC 2.3.1.85, 2.3.1.86
   (R)-3-Hydroxydecanoyl-[acyl-carrier protein] ⇌ H2O + (2E)-Decenoyl-[acp]  (cytosol)
   Genes: k141_244_6061_6792 or k141_342_10596_9121
   KEGG R04535; MetaNetX MNXR94876

11. Decanoyl-[acyl-carrier protein]:malonyl-CoA C-acyltransferase(decarboxylating, oxoacyl- and enoyl-reducing), EC 1.3.1.9
   H+ + NADH + (2E)-Decenoyl-[acp] → NAD + Decanoyl-ACP  (cytosol)
   Genes: k141_244_6061_6792 or k141_342_10596_9121 or k141_147_5747_4971
   KEGG R04961; MetaNetX MNXR109252

12. (3R)-3-Hydroxybutanoyl-[acyl-carrier-protein] hydro-lyase, EC 2.3.1.85, 2.3.1.86
   (R)-3-Hydroxyoctanoyl-[acyl-carrier protein] → H2O + (2E)-Octenoyl-[acp]  (cytosol)
   Genes: k141_244_6061_6792 or k141_342_10596_9121
   KEGG R04537; MetaNetX MNXR94888

13. Octanoyl-[acyl-carrier protein]:malonyl-CoA C-acyltransferase(decarboxylating, oxoacyl- and enoyl-reducing), EC 1.3.1.9
   H+ + NADH + (2E)-Octenoyl-[acp] → NAD + Octanoyl-ACP  (cytosol)
   Genes: k141_244_6061_6792 or k141_342_10596_9121 or k141_147_5747_4971
   KEGG R04958; MetaNetX MNXR109249

14. (3R)-3-Hydroxypalmitoyl-[acyl-carrier-protein] hydro-lyase, EC 2.3.1.85, 2.3.1.86
   HMA ⇌ H2O + (2E)-Tetradecenoyl-[acp]  (cytosol)
   Genes: k141_244_6061_6792 or k141_342_10596_9121
   KEGG R04568; MetaNetX MNXR94879

15. Tetradecanoyl-[acyl-carrier protein]:malonyl-CoA C-acyltransferase(decarboxylating, oxoacyl- and enoyl-reducing), EC 1.3.1.9
   H+ + NADH + (2E)-Tetradecenoyl-[acp] → NAD + Myristoyl-ACP  (cytosol)
   Genes: k141_244_6061_6792 or k141_342_10596_9121 or k141_147_5747_4971
   KEGG R04966; MetaNetX MNXR109255

16. acyl-[acyl-carrier-protein]:NAD+ oxidoreductase, EC 1.3.1.9
   H+ + NADH + trans-2,3-Dehydroacyl-[acyl-carrier protein] → NAD + Acyl-[acyl-carrier protein]  (cytosol)
   Genes: k141_147_5747_4971
   KEGG R01403; MetaNetX MNXR106970

17. (3R)-3-Hydroxypalmitoyl-[acyl-carrier protein] hydro-lyase, EC 4.2.1.59, 4.2.1.58, 4.2.1.60, 4.2.1.61
   R-3-hydroxypalmitoyl-acyl-carrierprotein- ⇌ H2O + 2-Hexadecenoyl-[acyl-carrier protein]  (cytosol)

18. rxn07579, EC 1.3.1.9
   H+ + NADH + (2E)-Octadecenoyl-[acp] → NAD + Stearoyl-[acyl-carrier protein]  (cytosol)
   Genes: k141_147_5747_4971
   KEGG R07765; MetaNetX MNXR111353

19. 3-hydroxyacyl-[acyl-carrier-protein] dehydratase (n-C12:1), EC 4.2.1.59, 4.2.1.58, 4.2.1.60, 4.2.1.61
   (R)-3-hydroxy-cis-dodec-5-enoyl-[acyl-carrier protein] → H2O + trans-3-cis-5-dodecenoyl-[acyl-carrier protein]  (cytosol)

20. enoyl-[acyl-carrier-protein] reductase (NADH) (n-C12:1), EC 1.3.1.9
   H+ + NADH + trans-3-cis-5-dodecenoyl-[acyl-carrier protein] ⇌ NAD + cis-dodec-5-enoyl-[acyl-carrier protein]  (cytosol)
   Genes: k141_147_5747_4971

21. 3-hydroxyacyl-[acyl-carrier-protein] dehydratase (n-C14:1), EC 4.2.1.59, 4.2.1.58, 4.2.1.60, 4.2.1.61
   (R)-3-hydroxy-cis-myristol-7-eoyl-[acyl-carrier protein] → H2O + trans-3-cis-7-myristoleoyl-[acyl-carrier protein]  (cytosol)

22. enoyl-[acyl-carrier-protein] reductase (NADH) (n-C14:1), EC 1.3.1.9
   H+ + NADH + trans-3-cis-7-myristoleoyl-[acyl-carrier protein] ⇌ NAD + Tetradecenoyl-ACP  (cytosol)
   Genes: k141_147_5747_4971

23. 3-hydroxyacyl-[acyl-carrier-protein] dehydratase (n-C16:1), EC 4.2.1.59, 4.2.1.58, 4.2.1.60, 4.2.1.61
   (R)-3-hydroxy-cis-palm-9-eoyl-[acyl-carrier protein] → H2O + trans-3-cis-9-palmitoleoyl-[acyl-carrier protein]  (cytosol)

24. enoyl-[acyl-carrier-protein] reductase (NADH) (n-C16:1), EC 1.3.1.9
   H+ + NADH + trans-3-cis-9-palmitoleoyl-[acyl-carrier protein] ⇌ NAD + Hexadecenoyl-ACP  (cytosol)
   Genes: k141_147_5747_4971

25. 3-hydroxyacyl-[acyl-carrier-protein] dehydratase (n-C18:0), EC 4.2.1.59, 4.2.1.58, 4.2.1.60, 4.2.1.61
   R-3-Hydroxyoctadecanoyl-acyl-carrierprotein- → H2O + trans-octadec-2-enoyl-[acyl-carrier protein]  (cytosol)
   KEGG R07764; MetaNetX MNXR94883

26. 3-hydroxyacyl-[acyl-carrier-protein] dehydratase (n-C18:1), EC 4.2.1.59, 4.2.1.58, 4.2.1.60, 4.2.1.61
   (R)-3-hydroxy-cis-vacc-11-enoyl-[acyl-carrier protein] → H2O + trans-3-cis-11-vacceoyl-[acyl-carrier protein]  (cytosol)

27. enoyl-[acyl-carrier-protein] reductase (NADH) (n-C18:1), EC 1.3.1.9
   H+ + NADH + trans-3-cis-11-vacceoyl-[acyl-carrier protein] ⇌ NAD + Octadecenoyl-ACP  (cytosol)
   Genes: k141_147_5747_4971